A KEGG organism pathway
Organism: Streptococcus pneumoniae P1031 (serotype 1) (Prokaryotes > Bacteria > Bacilli > Streptococcus)
Projected from a reference pathway through KEGG orthologs, so not all of it need apply to this organism.

[Reactions]
  L-Glutamate <=> Ammonia + 2-Oxoglutarate. L-Glutamate + NADP+ + H2O <=> 2-Oxoglutarate + Ammonia + NADPH + H+ (R00248, EC 1.4.1.4). Catalysed by glutamate dehydrogenase (NADP+): SPP_1344.
  L-Glutamate => L-Glutamine. ATP + L-Glutamate + Ammonia <=> ADP + Orthophosphate + L-Glutamine (R00253, EC 6.3.1.2). Catalysed by glutamine synthetase: glnA (SPP_0524).
  L-Glutamine => Ammonia + L-Glutamate. L-Glutamine + H2O <=> L-Glutamate + Ammonia (R00256, EC 6.3.5.5). Catalysed by carbamoyl-phosphate synthase large subunit: carB (SPP_1313); carbamoyl-phosphate synthase small subunit: carA (SPP_1314).
  L-Glutamine => Carbamoyl phosphate. 2 ATP + L-Glutamine + HCO3- + H2O <=> 2 ADP + Orthophosphate + L-Glutamate + Carbamoyl phosphate (R00575, EC 6.3.5.5). Catalysed by carbamoyl-phosphate synthase large subunit: carB; carbamoyl-phosphate synthase small subunit: carA.
  L-Glutamine => D-Glucosamine 6-phosphate. L-Glutamine + D-Fructose 6-phosphate <=> L-Glutamate + D-Glucosamine 6-phosphate (R00768, EC 2.6.1.16). Catalysed by glutamine---fructose-6-phosphate transaminase (isomerizing): glmS (SPP_0316).
  L-Glutamine => 5-Phosphoribosylamine. 5-Phosphoribosylamine + Diphosphate + L-Glutamate <=> L-Glutamine + 5-Phospho-alpha-D-ribose 1-diphosphate + H2O (R01072, EC 2.4.2.14). Catalysed by amidophosphoribosyltransferase: purF (SPP_0111).
  L-Alanine <=> Pyruvate. L-Alanine + 2-Oxoglutarate <=> Pyruvate + L-Glutamate (R00258, EC 2.6.1.2). Catalysed by alanine-synthesizing transaminase: SPP_2017.
  L-Aspartate => L-Asparagine. ATP + L-Aspartate + Ammonia <=> AMP + Diphosphate + L-Asparagine (R00483, EC 6.3.1.1). Catalysed by aspartate--ammonia ligase: asnA (SPP_1991).
  L-Asparagine => L-Aspartate. L-Asparagine + H2O <=> L-Aspartate + Ammonia (R00485, EC 3.5.1.1). Catalysed by L-asparaginase: SPP_2022.
  L-Asparagine => 2-Oxosuccinamate. L-Asparagine + 2-Oxo acid <=> 2-Oxosuccinamate + L-Amino acid (R01346, EC 2.6.1.14). Catalysed by asparagine---oxo-acid transaminase: SPP_1567.
  L-Aspartate => N6-(1,2-Dicarboxyethyl)-AMP. GTP + IMP + L-Aspartate <=> GDP + Orthophosphate + N6-(1,2-Dicarboxyethyl)-AMP (R01135, EC 6.3.4.4). Catalysed by adenylosuccinate synthase: purA (SPP_0027).
  N6-(1,2-Dicarboxyethyl)-AMP => Fumarate. N6-(1,2-Dicarboxyethyl)-AMP <=> Fumarate + AMP (R01083, EC 4.3.2.2). Catalysed by adenylosuccinate lyase: purB (SPP_0121).
  L-Aspartate => N-Carbamoyl-L-aspartate. Carbamoyl phosphate + L-Aspartate <=> Orthophosphate + N-Carbamoyl-L-aspartate (R01397, EC 2.1.3.2). Catalysed by aspartate carbamoyltransferase catalytic subunit: pyrB (SPP_1315).

This pathway is Alanine, aspartate and glutamate metabolism - Streptococcus pneumoniae P1031 (serotype 1).
KEGG pathway spp00250
Class: Metabolism > Amino acid metabolism
